A KEGG organism pathway
Organism: Pseudomonas mandelii (Prokaryotes > Bacteria > other Gammaproteobacteria > Pseudomonas) (part 1 of 10)
Derived from the reference map by orthology, which does not show that the pathway is active here.

[Reaction sequence 1]
1) Acetyl-[acyl-carrier protein] + Malonyl-[acyl-carrier protein] <=> Acetoacetyl-[acp]. Acetyl-[acyl-carrier protein] + Malonyl-[acyl-carrier protein] <=> Acetoacetyl-[acp] + CO2 + Acyl-carrier protein (R04355, EC 2.3.1.179, 2.3.1.41). Catalysed by 3-oxoacyl-[acyl-carrier-protein] synthase I: OU5_3039, OU5_5081; 3-oxoacyl-[acyl-carrier-protein] synthase II: OU5_1695, OU5_1799, OU5_2750, OU5_2751, OU5_3042.
2) Acetoacetyl-[acp] <=> (3R)-3-Hydroxybutanoyl-[acyl-carrier protein]. (3R)-3-Hydroxybutanoyl-[acyl-carrier protein] + NADP+ <=> Acetoacetyl-[acp] + NADPH + H+ (R04533, EC 1.1.1.100). Catalysed by 3-oxoacyl-[acyl-carrier protein] reductase: OU5_0410, OU5_1801, OU5_2748, OU5_2797, fabG (OU5_3041), fabG (OU5_3235), OU5_4615, OU5_4782, OU5_5199, OU5_5375, OU5_5971, OU5_6044.
3) (3R)-3-Hydroxybutanoyl-[acyl-carrier protein] <=> But-2-enoyl-[acyl-carrier protein]. (3R)-3-Hydroxybutanoyl-[acyl-carrier protein] <=> But-2-enoyl-[acyl-carrier protein] + H2O (R04428, EC 4.2.1.59). Catalysed by 3-hydroxyacyl-[acyl-carrier protein] dehydratase / trans-2-decenoyl-[acyl-carrier protein] isomerase: fabA (OU5_5082); 3-hydroxyacyl-[acyl-carrier-protein] dehydratase: fabZ (OU5_2287).
4) But-2-enoyl-[acyl-carrier protein] <=> Butyryl-[acp]. Butyryl-[acp] + NAD+ <=> But-2-enoyl-[acyl-carrier protein] + NADH + H+ (R04429, EC 1.3.1.9). Catalysed by enoyl-[acyl-carrier protein] reductase I: OU5_0684. Alternatively: Butyryl-[acp] + NADP+ <=> But-2-enoyl-[acyl-carrier protein] + NADPH + H+ (R04430, EC 1.3.1.10). Catalysed by enoyl-[acyl-carrier protein] reductase I: OU5_0684.
5) Butyryl-[acp] + Malonyl-[acyl-carrier protein] <=> 3-Oxohexanoyl-[acp]. Butyryl-[acp] + Malonyl-[acyl-carrier protein] <=> 3-Oxohexanoyl-[acp] + CO2 + Acyl-carrier protein (R04952, EC 2.3.1.179, 2.3.1.41). Catalysed by 3-oxoacyl-[acyl-carrier-protein] synthase I: OU5_3039, OU5_5081; 3-oxoacyl-[acyl-carrier-protein] synthase II: OU5_1695, OU5_1799, OU5_2750, OU5_2751, OU5_3042.
6) 3-Oxohexanoyl-[acp] <=> (3R)-3-Hydroxyhexanoyl-[acyl-carrier protein]. (3R)-3-Hydroxyhexanoyl-[acyl-carrier protein] + NADP+ <=> 3-Oxohexanoyl-[acp] + NADPH + H+ (R04953, EC 1.1.1.100). Catalysed by 3-oxoacyl-[acyl-carrier protein] reductase: OU5_0410, OU5_1801, OU5_2748, OU5_2797, fabG, OU5_4615, OU5_4782, OU5_5199, OU5_5375, OU5_5971, OU5_6044.
7) (3R)-3-Hydroxyhexanoyl-[acyl-carrier protein] <=> trans-Hex-2-enoyl-[acp]. (3R)-3-Hydroxyhexanoyl-[acyl-carrier protein] <=> trans-Hex-2-enoyl-[acp] + H2O (R04954, EC 4.2.1.59). Catalysed by 3-hydroxyacyl-[acyl-carrier protein] dehydratase / trans-2-decenoyl-[acyl-carrier protein] isomerase: fabA; 3-hydroxyacyl-[acyl-carrier-protein] dehydratase: fabZ.
8) trans-Hex-2-enoyl-[acp] <=> Hexanoyl-[acp]. Hexanoyl-[acp] + NAD+ <=> trans-Hex-2-enoyl-[acp] + NADH + H+ (R04955, EC 1.3.1.9). Catalysed by enoyl-[acyl-carrier protein] reductase I: OU5_0684. Alternatively: Hexanoyl-[acp] + NADP+ <=> trans-Hex-2-enoyl-[acp] + NADPH + H+ (R04956, EC 1.3.1.10). Catalysed by enoyl-[acyl-carrier protein] reductase I: OU5_0684.
9) Hexanoyl-[acp] + Malonyl-[acyl-carrier protein] <=> 3-Oxooctanoyl-[acp]. Hexanoyl-[acp] + Malonyl-[acyl-carrier protein] <=> 3-Oxooctanoyl-[acp] + CO2 + Acyl-carrier protein (R04957, EC 2.3.1.179, 2.3.1.41). Catalysed by 3-oxoacyl-[acyl-carrier-protein] synthase I: OU5_3039, OU5_5081; 3-oxoacyl-[acyl-carrier-protein] synthase II: OU5_1695, OU5_1799, OU5_2750, OU5_2751, OU5_3042.
10) 3-Oxooctanoyl-[acp] <=> (3R)-3-Hydroxyoctanoyl-[acyl-carrier protein]. (3R)-3-Hydroxyoctanoyl-[acyl-carrier protein] + NADP+ <=> 3-Oxooctanoyl-[acp] + NADPH + H+ (R04536, EC 1.1.1.100). Catalysed by 3-oxoacyl-[acyl-carrier protein] reductase: OU5_0410, OU5_1801, OU5_2748, OU5_2797, fabG, OU5_4615, OU5_4782, OU5_5199, OU5_5375, OU5_5971, OU5_6044.
11) (3R)-3-Hydroxyoctanoyl-[acyl-carrier protein] <=> trans-Oct-2-enoyl-[acp]. (3R)-3-Hydroxyoctanoyl-[acyl-carrier protein] <=> trans-Oct-2-enoyl-[acp] + H2O (R04537, EC 4.2.1.59). Catalysed by 3-hydroxyacyl-[acyl-carrier protein] dehydratase / trans-2-decenoyl-[acyl-carrier protein] isomerase: fabA; 3-hydroxyacyl-[acyl-carrier-protein] dehydratase: fabZ.
12) trans-Oct-2-enoyl-[acp] <=> Octanoyl-[acp]. Octanoyl-[acp] + NAD+ <=> trans-Oct-2-enoyl-[acp] + NADH + H+ (R04958, EC 1.3.1.9). Catalysed by enoyl-[acyl-carrier protein] reductase I: OU5_0684. Alternatively: Octanoyl-[acp] + NADP+ <=> trans-Oct-2-enoyl-[acp] + NADPH + H+ (R04959, EC 1.3.1.10). Catalysed by enoyl-[acyl-carrier protein] reductase I: OU5_0684.
13) Octanoyl-[acp] + Malonyl-[acyl-carrier protein] <=> 3-Oxodecanoyl-[acp]. Octanoyl-[acp] + Malonyl-[acyl-carrier protein] <=> 3-Oxodecanoyl-[acp] + CO2 + Acyl-carrier protein (R04960, EC 2.3.1.179, 2.3.1.41). Catalysed by 3-oxoacyl-[acyl-carrier-protein] synthase I: OU5_3039, OU5_5081; 3-oxoacyl-[acyl-carrier-protein] synthase II: OU5_1695, OU5_1799, OU5_2750, OU5_2751, OU5_3042.
14) 3-Oxodecanoyl-[acp] <=> (3R)-3-Hydroxydecanoyl-[acyl-carrier protein]. (3R)-3-Hydroxydecanoyl-[acyl-carrier protein] + NADP+ <=> 3-Oxodecanoyl-[acp] + NADPH (R04534, EC 1.1.1.100). Catalysed by 3-oxoacyl-[acyl-carrier protein] reductase: OU5_0410, OU5_1801, OU5_2748, OU5_2797, fabG, OU5_4615, OU5_4782, OU5_5199, OU5_5375, OU5_5971, OU5_6044.
15) (3R)-3-Hydroxydecanoyl-[acyl-carrier protein] <=> trans-Dec-2-enoyl-[acp]. (3R)-3-Hydroxydecanoyl-[acyl-carrier protein] <=> trans-Dec-2-enoyl-[acp] + H2O (R04535, EC 4.2.1.59). Catalysed by 3-hydroxyacyl-[acyl-carrier protein] dehydratase / trans-2-decenoyl-[acyl-carrier protein] isomerase: fabA; 3-hydroxyacyl-[acyl-carrier-protein] dehydratase: fabZ.
16) trans-Dec-2-enoyl-[acp] <=> Decanoyl-[acp]. Decanoyl-[acp] + NAD+ <=> trans-Dec-2-enoyl-[acp] + NADH + H+ (R04961, EC 1.3.1.9). Catalysed by enoyl-[acyl-carrier protein] reductase I: OU5_0684. Alternatively: Decanoyl-[acp] + NADP+ <=> trans-Dec-2-enoyl-[acp] + NADPH + H+ (R04962, EC 1.3.1.10). Catalysed by enoyl-[acyl-carrier protein] reductase I: OU5_0684.
17) Decanoyl-[acp] + Malonyl-[acyl-carrier protein] <=> 3-Oxododecanoyl-[acp]. Decanoyl-[acp] + Malonyl-[acyl-carrier protein] <=> 3-Oxododecanoyl-[acp] + CO2 + Acyl-carrier protein (R04963, EC 2.3.1.179, 2.3.1.41). Catalysed by 3-oxoacyl-[acyl-carrier-protein] synthase I: OU5_3039, OU5_5081; 3-oxoacyl-[acyl-carrier-protein] synthase II: OU5_1695, OU5_1799, OU5_2750, OU5_2751, OU5_3042.
18) 3-Oxododecanoyl-[acp] <=> (3R)-3-Hydroxydodecanoyl-[acyl-carrier protein]. (3R)-3-Hydroxydodecanoyl-[acyl-carrier protein] + NADP+ <=> 3-Oxododecanoyl-[acp] + NADPH + H+ (R04964, EC 1.1.1.100). Catalysed by 3-oxoacyl-[acyl-carrier protein] reductase: OU5_0410, OU5_1801, OU5_2748, OU5_2797, fabG, OU5_4615, OU5_4782, OU5_5199, OU5_5375, OU5_5971, OU5_6044.
19) (3R)-3-Hydroxydodecanoyl-[acyl-carrier protein] <=> trans-Dodec-2-enoyl-[acp]. (3R)-3-Hydroxydodecanoyl-[acyl-carrier protein] <=> trans-Dodec-2-enoyl-[acp] + H2O (R04965, EC 4.2.1.59). Catalysed by 3-hydroxyacyl-[acyl-carrier protein] dehydratase / trans-2-decenoyl-[acyl-carrier protein] isomerase: fabA; 3-hydroxyacyl-[acyl-carrier-protein] dehydratase: fabZ.
20) trans-Dodec-2-enoyl-[acp] <=> Dodecanoyl-[acyl-carrier protein]. Dodecanoyl-[acyl-carrier protein] + NAD+ <=> trans-Dodec-2-enoyl-[acp] + NADH + H+ (R04724, EC 1.3.1.9). Catalysed by enoyl-[acyl-carrier protein] reductase I: OU5_0684. Alternatively: Dodecanoyl-[acyl-carrier protein] + NADP+ <=> trans-Dodec-2-enoyl-[acp] + NADPH + H+ (R04725, EC 1.3.1.10). Catalysed by enoyl-[acyl-carrier protein] reductase I: OU5_0684.
21) Dodecanoyl-[acyl-carrier protein] + Malonyl-[acyl-carrier protein] <=> 3-Oxotetradecanoyl-[acp]. Dodecanoyl-[acyl-carrier protein] + Malonyl-[acyl-carrier protein] <=> 3-Oxotetradecanoyl-[acp] + CO2 + Acyl-carrier protein (R04726, EC 2.3.1.179, 2.3.1.41). Catalysed by 3-oxoacyl-[acyl-carrier-protein] synthase I: OU5_3039, OU5_5081; 3-oxoacyl-[acyl-carrier-protein] synthase II: OU5_1695, OU5_1799, OU5_2750, OU5_2751, OU5_3042.
22) 3-Oxotetradecanoyl-[acp] <=> (3R)-3-Hydroxytetradecanoyl-[acyl-carrier protein]. (3R)-3-Hydroxytetradecanoyl-[acyl-carrier protein] + NADP+ <=> 3-Oxotetradecanoyl-[acp] + NADPH + H+ (R04566, EC 1.1.1.100). Catalysed by 3-oxoacyl-[acyl-carrier protein] reductase: OU5_0410, OU5_1801, OU5_2748, OU5_2797, fabG, OU5_4615, OU5_4782, OU5_5199, OU5_5375, OU5_5971, OU5_6044.
23) (3R)-3-Hydroxytetradecanoyl-[acyl-carrier protein] <=> trans-Tetradec-2-enoyl-[acp]. (3R)-3-Hydroxytetradecanoyl-[acyl-carrier protein] <=> trans-Tetradec-2-enoyl-[acp] + H2O (R04568, EC 4.2.1.59). Catalysed by 3-hydroxyacyl-[acyl-carrier protein] dehydratase / trans-2-decenoyl-[acyl-carrier protein] isomerase: fabA; 3-hydroxyacyl-[acyl-carrier-protein] dehydratase: fabZ.
24) trans-Tetradec-2-enoyl-[acp] <=> Tetradecanoyl-[acp]. Tetradecanoyl-[acp] + NAD+ <=> trans-Tetradec-2-enoyl-[acp] + NADH + H+ (R04966, EC 1.3.1.9). Catalysed by enoyl-[acyl-carrier protein] reductase I: OU5_0684. Alternatively: Tetradecanoyl-[acp] + NADP+ <=> trans-Tetradec-2-enoyl-[acp] + NADPH + H+ (R04967, EC 1.3.1.10). Catalysed by enoyl-[acyl-carrier protein] reductase I: OU5_0684.
25) Tetradecanoyl-[acp] + Malonyl-[acyl-carrier protein] <=> 3-Oxohexadecanoyl-[acp]. Tetradecanoyl-[acp] + Malonyl-[acyl-carrier protein] <=> 3-Oxohexadecanoyl-[acp] + CO2 + Acyl-carrier protein (R04968, EC 2.3.1.179, 2.3.1.41). Catalysed by 3-oxoacyl-[acyl-carrier-protein] synthase I: OU5_3039, OU5_5081; 3-oxoacyl-[acyl-carrier-protein] synthase II: OU5_1695, OU5_1799, OU5_2750, OU5_2751, OU5_3042.
26) 3-Oxohexadecanoyl-[acp] <=> (3R)-3-Hydroxypalmitoyl-[acyl-carrier protein]. (3R)-3-Hydroxypalmitoyl-[acyl-carrier protein] + NADP+ <=> 3-Oxohexadecanoyl-[acp] + NADPH + H+ (R04543, EC 1.1.1.100). Catalysed by 3-oxoacyl-[acyl-carrier protein] reductase: OU5_0410, OU5_1801, OU5_2748, OU5_2797, fabG, OU5_4615, OU5_4782, OU5_5199, OU5_5375, OU5_5971, OU5_6044.
27) (3R)-3-Hydroxypalmitoyl-[acyl-carrier protein] <=> trans-Hexadec-2-enoyl-[acp]. (3R)-3-Hydroxypalmitoyl-[acyl-carrier protein] <=> trans-Hexadec-2-enoyl-[acp] + H2O (R04544, EC 4.2.1.59). Catalysed by 3-hydroxyacyl-[acyl-carrier protein] dehydratase / trans-2-decenoyl-[acyl-carrier protein] isomerase: fabA; 3-hydroxyacyl-[acyl-carrier-protein] dehydratase: fabZ.
28) trans-Hexadec-2-enoyl-[acp] <=> Hexadecanoyl-[acp]. Hexadecanoyl-[acp] + NAD+ <=> trans-Hexadec-2-enoyl-[acp] + NADH + H+ (R04969, EC 1.3.1.9). Catalysed by enoyl-[acyl-carrier protein] reductase I: OU5_0684. Alternatively: Hexadecanoyl-[acp] + NADP+ <=> trans-Hexadec-2-enoyl-[acp] + NADPH + H+ (R04970, EC 1.3.1.10). Catalysed by enoyl-[acyl-carrier protein] reductase I: OU5_0684.

[Reaction sequence 2 (genes listed for only part of it)]
1) Palmitoyl-CoA <=> trans-Hexadec-2-enoyl-CoA. Palmitoyl-CoA + FAD <=> trans-Hexadec-2-enoyl-CoA + FADH2 (R01279, EC 1.3.8.7, 1.3.8.8, 1.3.99.-). Catalysed by acyl-CoA dehydrogenase: OU5_1231, OU5_1978, OU5_5434; long-chain-acyl-CoA dehydrogenase: OU5_4511; acyl-CoA dehydrogenase: OU5_1829.
2) trans-Hexadec-2-enoyl-CoA <=> (S)-3-Hydroxyhexadecanoyl-CoA. (S)-3-Hydroxyhexadecanoyl-CoA <=> trans-Hexadec-2-enoyl-CoA + H2O (R04738, EC 4.2.1.17). Catalysed by enoyl-CoA hydratase: OU5_0531; 3-hydroxyacyl-CoA dehydrogenase / enoyl-CoA hydratase / 3-hydroxybutyryl-CoA epimerase: OU5_5360; 3-hydroxyacyl-CoA dehydrogenase / enoyl-CoA hydratase / 3-hydroxybutyryl-CoA epimerase / enoyl-CoA isomerase: fadB (OU5_5470).
3) (S)-3-Hydroxyhexadecanoyl-CoA <=> 3-Oxopalmitoyl-CoA. (S)-3-Hydroxyhexadecanoyl-CoA + NAD+ <=> 3-Oxopalmitoyl-CoA + NADH + H+ (R04737, EC 1.1.1.35). Catalysed by 3-hydroxyacyl-CoA dehydrogenase / enoyl-CoA hydratase / 3-hydroxybutyryl-CoA epimerase: OU5_5360; 3-hydroxyacyl-CoA dehydrogenase / enoyl-CoA hydratase / 3-hydroxybutyryl-CoA epimerase / enoyl-CoA isomerase: fadB.
4) 3-Oxopalmitoyl-CoA <=> Tetradecanoyl-CoA + Acetyl-CoA. Tetradecanoyl-CoA + Acetyl-CoA <=> CoA + 3-Oxopalmitoyl-CoA (R03991, EC 2.3.1.16). Catalysed by acetyl-CoA acyltransferase: OU5_1739, fadA (OU5_5471).
5) Tetradecanoyl-CoA <=> trans-Tetradec-2-enoyl-CoA. Tetradecanoyl-CoA + FAD <=> trans-Tetradec-2-enoyl-CoA + FADH2 (R03990, EC 1.3.8.7, 1.3.8.8, 1.3.99.-). Catalysed by acyl-CoA dehydrogenase: OU5_1231, OU5_1978, OU5_5434; long-chain-acyl-CoA dehydrogenase: OU5_4511; acyl-CoA dehydrogenase: OU5_1829.
6) trans-Tetradec-2-enoyl-CoA <=> (S)-3-Hydroxytetradecanoyl-CoA. (S)-3-Hydroxytetradecanoyl-CoA <=> trans-Tetradec-2-enoyl-CoA + H2O (R04740, EC 4.2.1.17). Catalysed by enoyl-CoA hydratase: OU5_0531; 3-hydroxyacyl-CoA dehydrogenase / enoyl-CoA hydratase / 3-hydroxybutyryl-CoA epimerase: OU5_5360; 3-hydroxyacyl-CoA dehydrogenase / enoyl-CoA hydratase / 3-hydroxybutyryl-CoA epimerase / enoyl-CoA isomerase: fadB.
7) (S)-3-Hydroxytetradecanoyl-CoA <=> 3-Oxotetradecanoyl-CoA. (S)-3-Hydroxytetradecanoyl-CoA + NAD+ <=> 3-Oxotetradecanoyl-CoA + NADH (R04739, EC 1.1.1.35). Catalysed by 3-hydroxyacyl-CoA dehydrogenase / enoyl-CoA hydratase / 3-hydroxybutyryl-CoA epimerase: OU5_5360; 3-hydroxyacyl-CoA dehydrogenase / enoyl-CoA hydratase / 3-hydroxybutyryl-CoA epimerase / enoyl-CoA isomerase: fadB.
8) 3-Oxotetradecanoyl-CoA <=> Lauroyl-CoA + Acetyl-CoA. Lauroyl-CoA + Acetyl-CoA <=> CoA + 3-Oxotetradecanoyl-CoA (R03858, EC 2.3.1.16). Catalysed by acetyl-CoA acyltransferase: OU5_1739, fadA.
9) Lauroyl-CoA <=> 2-trans-Dodecenoyl-CoA. Lauroyl-CoA + FAD <=> 2-trans-Dodecenoyl-CoA + FADH2 (R03857, EC 1.3.8.7, 1.3.8.8, 1.3.99.-). Catalysed by acyl-CoA dehydrogenase: OU5_1231, OU5_1978, OU5_5434; long-chain-acyl-CoA dehydrogenase: OU5_4511; acyl-CoA dehydrogenase: OU5_1829.
10) 2-trans-Dodecenoyl-CoA <=> (S)-3-Hydroxydodecanoyl-CoA. (S)-3-Hydroxydodecanoyl-CoA <=> 2-trans-Dodecenoyl-CoA + H2O (R04170, EC 4.2.1.17). Catalysed by enoyl-CoA hydratase: OU5_0531; 3-hydroxyacyl-CoA dehydrogenase / enoyl-CoA hydratase / 3-hydroxybutyryl-CoA epimerase: OU5_5360; 3-hydroxyacyl-CoA dehydrogenase / enoyl-CoA hydratase / 3-hydroxybutyryl-CoA epimerase / enoyl-CoA isomerase: fadB.
11) (S)-3-Hydroxydodecanoyl-CoA <=> 3-Oxododecanoyl-CoA. (S)-3-Hydroxydodecanoyl-CoA + NAD+ <=> 3-Oxododecanoyl-CoA + NADH + H+ (R04741, EC 1.1.1.35). Catalysed by 3-hydroxyacyl-CoA dehydrogenase / enoyl-CoA hydratase / 3-hydroxybutyryl-CoA epimerase: OU5_5360; 3-hydroxyacyl-CoA dehydrogenase / enoyl-CoA hydratase / 3-hydroxybutyryl-CoA epimerase / enoyl-CoA isomerase: fadB.
12) 3-Oxododecanoyl-CoA <=> Decanoyl-CoA + Acetyl-CoA. Decanoyl-CoA + Acetyl-CoA <=> CoA + 3-Oxododecanoyl-CoA (R04742, EC 2.3.1.16). Catalysed by acetyl-CoA acyltransferase: OU5_1739, fadA.
13) Decanoyl-CoA <=> trans-Dec-2-enoyl-CoA. Decanoyl-CoA + FAD <=> trans-Dec-2-enoyl-CoA + FADH2 (R04754, EC 1.3.8.7, 1.3.8.8, 1.3.99.-). Catalysed by acyl-CoA dehydrogenase: OU5_1231, OU5_1978, OU5_5434; long-chain-acyl-CoA dehydrogenase: OU5_4511; acyl-CoA dehydrogenase: OU5_1829.
14) trans-Dec-2-enoyl-CoA <=> (S)-Hydroxydecanoyl-CoA. (S)-Hydroxydecanoyl-CoA <=> trans-Dec-2-enoyl-CoA + H2O (R04744, EC 4.2.1.17). Catalysed by enoyl-CoA hydratase: OU5_0531; 3-hydroxyacyl-CoA dehydrogenase / enoyl-CoA hydratase / 3-hydroxybutyryl-CoA epimerase: OU5_5360; 3-hydroxyacyl-CoA dehydrogenase / enoyl-CoA hydratase / 3-hydroxybutyryl-CoA epimerase / enoyl-CoA isomerase: fadB.
15) (S)-Hydroxydecanoyl-CoA <=> 3-Oxodecanoyl-CoA. Reaction R04743. No gene is listed for this step.
16) 3-Oxodecanoyl-CoA <=> Octanoyl-CoA + Acetyl-CoA. Octanoyl-CoA + Acetyl-CoA <=> CoA + 3-Oxodecanoyl-CoA (R03778, EC 2.3.1.16). Catalysed by acetyl-CoA acyltransferase: OU5_1739, fadA.
17) Octanoyl-CoA <=> trans-Oct-2-enoyl-CoA. Octanoyl-CoA + FAD <=> trans-Oct-2-enoyl-CoA + FADH2 (R03777, EC 1.3.8.7, 1.3.8.8, 1.3.99.-). Catalysed by acyl-CoA dehydrogenase: OU5_1231, OU5_1978, OU5_5434; long-chain-acyl-CoA dehydrogenase: OU5_4511; acyl-CoA dehydrogenase: OU5_1829.
18) trans-Oct-2-enoyl-CoA <=> (S)-3-Hydroxyoctanoyl-CoA. (S)-3-Hydroxyoctanoyl-CoA <=> trans-Oct-2-enoyl-CoA + H2O (R04746, EC 4.2.1.17). Catalysed by enoyl-CoA hydratase: OU5_0531; 3-hydroxyacyl-CoA dehydrogenase / enoyl-CoA hydratase / 3-hydroxybutyryl-CoA epimerase: OU5_5360; 3-hydroxyacyl-CoA dehydrogenase / enoyl-CoA hydratase / 3-hydroxybutyryl-CoA epimerase / enoyl-CoA isomerase: fadB.
19) (S)-3-Hydroxyoctanoyl-CoA <=> 3-Oxooctanoyl-CoA. (S)-3-Hydroxyoctanoyl-CoA + NAD+ <=> 3-Oxooctanoyl-CoA + NADH + H+ (R04745, EC 1.1.1.35). Catalysed by 3-hydroxyacyl-CoA dehydrogenase / enoyl-CoA hydratase / 3-hydroxybutyryl-CoA epimerase: OU5_5360; 3-hydroxyacyl-CoA dehydrogenase / enoyl-CoA hydratase / 3-hydroxybutyryl-CoA epimerase / enoyl-CoA isomerase: fadB.
20) 3-Oxooctanoyl-CoA <=> Hexanoyl-CoA + Acetyl-CoA. Hexanoyl-CoA + Acetyl-CoA <=> CoA + 3-Oxooctanoyl-CoA (R04747, EC 2.3.1.16). Catalysed by acetyl-CoA acyltransferase: OU5_1739, fadA.
21) Hexanoyl-CoA <=> trans-Hex-2-enoyl-CoA. Hexanoyl-CoA + FAD <=> trans-Hex-2-enoyl-CoA + FADH2 (R04751, EC 1.3.8.1, 1.3.8.7, 1.3.8.8, 1.3.99.-). Catalysed by butyryl-CoA dehydrogenase: OU5_0532; acyl-CoA dehydrogenase: OU5_1231, OU5_1978, OU5_5434; long-chain-acyl-CoA dehydrogenase: OU5_4511; acyl-CoA dehydrogenase: OU5_1829.
22) trans-Hex-2-enoyl-CoA <=> (S)-Hydroxyhexanoyl-CoA. (S)-Hydroxyhexanoyl-CoA <=> trans-Hex-2-enoyl-CoA + H2O (R04749, EC 4.2.1.17). Catalysed by enoyl-CoA hydratase: OU5_0531; 3-hydroxyacyl-CoA dehydrogenase / enoyl-CoA hydratase / 3-hydroxybutyryl-CoA epimerase: OU5_5360; 3-hydroxyacyl-CoA dehydrogenase / enoyl-CoA hydratase / 3-hydroxybutyryl-CoA epimerase / enoyl-CoA isomerase: fadB.
23) (S)-Hydroxyhexanoyl-CoA <=> 3-Oxohexanoyl-CoA. (S)-Hydroxyhexanoyl-CoA + NAD+ <=> 3-Oxohexanoyl-CoA + NADH + H+ (R04748, EC 1.1.1.35). Catalysed by 3-hydroxyacyl-CoA dehydrogenase / enoyl-CoA hydratase / 3-hydroxybutyryl-CoA epimerase: OU5_5360; 3-hydroxyacyl-CoA dehydrogenase / enoyl-CoA hydratase / 3-hydroxybutyryl-CoA epimerase / enoyl-CoA isomerase: fadB.
24) 3-Oxohexanoyl-CoA <=> Butanoyl-CoA + Acetyl-CoA. Acetyl-CoA + Butanoyl-CoA <=> CoA + 3-Oxohexanoyl-CoA (R01177, EC 2.3.1.16, 2.3.1.9). Catalysed by acetyl-CoA C-acetyltransferase: phbA (OU5_0379), OU5_0533, OU5_1384, OU5_2796, OU5_5359, OU5_5888; acetyl-CoA acyltransferase: OU5_1739, fadA.
25) Butanoyl-CoA <=> Crotonoyl-CoA. Butanoyl-CoA + FAD <=> FADH2 + Crotonoyl-CoA (R01175, EC 1.3.8.1, 1.3.8.7, 1.3.99.-). Catalysed by butyryl-CoA dehydrogenase: OU5_0532; acyl-CoA dehydrogenase: OU5_1231, OU5_1978, OU5_5434; acyl-CoA dehydrogenase: OU5_1829.
26) Crotonoyl-CoA <=> (S)-3-Hydroxybutanoyl-CoA. (S)-3-Hydroxybutanoyl-CoA <=> Crotonoyl-CoA + H2O (R03026, EC 4.2.1.17). Catalysed by enoyl-CoA hydratase: OU5_0531; 3-hydroxyacyl-CoA dehydrogenase / enoyl-CoA hydratase / 3-hydroxybutyryl-CoA epimerase: OU5_5360; 3-hydroxyacyl-CoA dehydrogenase / enoyl-CoA hydratase / 3-hydroxybutyryl-CoA epimerase / enoyl-CoA isomerase: fadB.
27) (S)-3-Hydroxybutanoyl-CoA <=> Acetoacetyl-CoA. (S)-3-Hydroxybutanoyl-CoA + NAD+ <=> Acetoacetyl-CoA + NADH + H+ (R01975, EC 1.1.1.35). Catalysed by 3-hydroxyacyl-CoA dehydrogenase / enoyl-CoA hydratase / 3-hydroxybutyryl-CoA epimerase: OU5_5360; 3-hydroxyacyl-CoA dehydrogenase / enoyl-CoA hydratase / 3-hydroxybutyryl-CoA epimerase / enoyl-CoA isomerase: fadB.
28) Acetoacetyl-CoA <=> Acetyl-CoA. 2 Acetyl-CoA <=> CoA + Acetoacetyl-CoA (R00238, EC 2.3.1.16, 2.3.1.9). Catalysed by acetyl-CoA C-acetyltransferase: phbA, OU5_0533, OU5_1384, OU5_2796, OU5_5359, OU5_5888; acetyl-CoA acyltransferase: OU5_1739, fadA.

[Reaction sequence 3]
1) Acetyl-CoA + Oxaloacetate <=> Citrate. Citrate + CoA <=> Acetyl-CoA + H2O + Oxaloacetate (R00351, EC 2.3.3.1, 2.3.3.5). Catalysed by citrate synthase: gltA (OU5_5226); 2-methylcitrate synthase: OU5_5387.
2) Citrate <=> Isocitrate. Citrate <=> cis-Aconitate + H2O (R01325, EC 4.2.1.3). Catalysed by aconitate hydratase: OU5_5458; aconitate hydratase 2 / 2-methylisocitrate dehydratase: acnB (OU5_0723). Then: Isocitrate <=> cis-Aconitate + H2O (R01900, EC 4.2.1.3). Catalysed by aconitate hydratase: OU5_5458; aconitate hydratase 2 / 2-methylisocitrate dehydratase: acnB. Alternatively: Citrate <=> Isocitrate (R01324, EC 4.2.1.3). Catalysed by aconitate hydratase: OU5_5458; aconitate hydratase 2 / 2-methylisocitrate dehydratase: acnB.
3) Isocitrate <=> 2-Oxoglutarate. Isocitrate + NADP+ <=> Oxalosuccinate + NADPH + H+ (R01899, EC 1.1.1.42). Catalysed by isocitrate dehydrogenase: icd (OU5_1176), OU5_1177. Then: Oxalosuccinate <=> 2-Oxoglutarate + CO2 (R00268, EC 1.1.1.42). Catalysed by isocitrate dehydrogenase: icd, OU5_1177. Alternatively: Isocitrate + NADP+ <=> 2-Oxoglutarate + CO2 + NADPH + H+ (R00267, EC 1.1.1.42). Catalysed by isocitrate dehydrogenase: icd, OU5_1177.
4) 2-Oxoglutarate + Enzyme N6-(lipoyl)lysine => [Dihydrolipoyllysine-residue succinyltransferase] S-succinyldihydrolipoyllysine. 2-Oxoglutarate + Thiamin diphosphate <=> 3-Carboxy-1-hydroxypropyl-ThPP + CO2 (R00621, EC 1.2.4.2). Catalysed by 2-oxoglutarate dehydrogenase E1 component: OU5_5231. Then: 3-Carboxy-1-hydroxypropyl-ThPP + Enzyme N6-(lipoyl)lysine <=> [Dihydrolipoyllysine-residue succinyltransferase] S-succinyldihydrolipoyllysine + Thiamin diphosphate (R03316, EC 1.2.4.2). Catalysed by 2-oxoglutarate dehydrogenase E1 component: OU5_5231. Alternatively: 2-Oxoglutarate + Enzyme N6-(lipoyl)lysine <=> [Dihydrolipoyllysine-residue succinyltransferase] S-succinyldihydrolipoyllysine + CO2 (R01700, EC 1.2.4.2). Catalysed by 2-oxoglutarate dehydrogenase E1 component: OU5_5231.
5) [Dihydrolipoyllysine-residue succinyltransferase] S-succinyldihydrolipoyllysine => Succinyl-CoA + Enzyme N6-(dihydrolipoyl)lysine. Succinyl-CoA + Enzyme N6-(dihydrolipoyl)lysine <=> CoA + [Dihydrolipoyllysine-residue succinyltransferase] S-succinyldihydrolipoyllysine (R02570, EC 2.3.1.61). Catalysed by 2-oxoglutarate dehydrogenase E2 component (dihydrolipoamide succinyltransferase): sucB (OU5_5232).
6) Enzyme N6-(dihydrolipoyl)lysine <=> Enzyme N6-(lipoyl)lysine. Enzyme N6-(dihydrolipoyl)lysine + NAD+ <=> Enzyme N6-(lipoyl)lysine + NADH + H+ (R07618, EC 1.8.1.4). Catalysed by dihydrolipoyl dehydrogenase: OU5_3487, lpdA (OU5_5233), OU5_6088.
7) Succinyl-CoA <=> Succinate. ATP + Succinate + CoA <=> ADP + Orthophosphate + Succinyl-CoA (R00405, EC 6.2.1.5). Catalysed by succinyl-CoA synthetase alpha subunit: sucD (OU5_5235); succinyl-CoA synthetase beta subunit: sucC (OU5_5234). Alternatively: Succinyl-CoA + Acetate <=> Acetyl-CoA + Succinate (R10343, EC 2.8.3.18). Catalysed by succinyl-CoA:acetate CoA-transferase: OU5_3335.
8) Succinate <=> Fumarate. Quinone + Succinate <=> Hydroquinone + Fumarate (R02164, EC 1.3.5.1). Catalysed by succinate dehydrogenase flavoprotein subunit: sdhA (OU5_5229); succinate dehydrogenase iron-sulfur subunit: sdhB (OU5_5230); succinate dehydrogenase cytochrome b subunit: sdhC (OU5_5227); succinate dehydrogenase membrane anchor subunit: sdhD (OU5_5228).
9) Fumarate <=> (S)-Malate. (S)-Malate <=> Fumarate + H2O (R01082, EC 4.2.1.2). Catalysed by fumarate hydratase, class I: OU5_4832; fumarate hydratase, class II: OU5_1736, OU5_2556.
10) (S)-Malate <=> Oxaloacetate. (S)-Malate + Quinone <=> Oxaloacetate + Hydroquinone (R00361, EC 1.1.5.4). Catalysed by malate dehydrogenase (quinone): OU5_0898, OU5_4472.

[Reaction sequence 4 (genes listed for only part of it)]
1) GTP <=> Formamidopyrimidine nucleoside triphosphate. GTP + H2O <=> Formamidopyrimidine nucleoside triphosphate (R00428, EC 3.5.4.16). Catalysed by GTP cyclohydrolase IA: folE2 (OU5_0132), OU5_2509, OU5_5332; GTP cyclohydrolase IB: folE2 (OU5_3501).
2) Formamidopyrimidine nucleoside triphosphate <=> 2,5-Diaminopyrimidine nucleoside triphosphate. Formamidopyrimidine nucleoside triphosphate + H2O <=> 2,5-Diaminopyrimidine nucleoside triphosphate + Formate (R05046, EC 3.5.4.16). Catalysed by GTP cyclohydrolase IA: folE2, OU5_2509, OU5_5332; GTP cyclohydrolase IB: folE2.
3) 2,5-Diaminopyrimidine nucleoside triphosphate <=> 2,5-Diamino-6-(5'-triphosphoryl-3',4'-trihydroxy-2'-oxopentyl)-amino-4-oxopyrimidine (R05048, EC 3.5.4.16). Catalysed by GTP cyclohydrolase IA: folE2, OU5_2509, OU5_5332; GTP cyclohydrolase IB: folE2.
4) 2,5-Diamino-6-(5'-triphosphoryl-3',4'-trihydroxy-2'-oxopentyl)-amino-4-oxopyrimidine <=> 7,8-Dihydroneopterin 3'-triphosphate. 7,8-Dihydroneopterin 3'-triphosphate + H2O <=> 2,5-Diamino-6-(5'-triphosphoryl-3',4'-trihydroxy-2'-oxopentyl)-amino-4-oxopyrimidine (R04639, EC 3.5.4.16). Catalysed by GTP cyclohydrolase IA: folE2, OU5_2509, OU5_5332; GTP cyclohydrolase IB: folE2.
5) 7,8-Dihydroneopterin 3'-triphosphate <=> Dihydroneopterin phosphate. Reaction R04638. No gene is listed for this step.
6) Dihydroneopterin phosphate <=> 7,8-Dihydroneopterin. Reaction R04621. No gene is listed for this step.
Alternative to steps 5-6: 7,8-Dihydroneopterin 3'-triphosphate <=> 7,8-Dihydroneopterin. 7,8-Dihydroneopterin 3'-triphosphate + 3 H2O <=> 7,8-Dihydroneopterin + 3 Orthophosphate (R04620, EC 3.1.3.1). Catalysed by alkaline phosphatase D: OU5_2613, OU5_2998.
7) 7,8-Dihydroneopterin <=> 6-(Hydroxymethyl)-7,8-dihydropterin. 7,8-Dihydroneopterin <=> Glycolaldehyde + 6-(Hydroxymethyl)-7,8-dihydropterin (R03504, EC 4.1.2.25). Catalysed by 7,8-dihydroneopterin aldolase/epimerase/oxygenase: OU5_4032.
8) 6-(Hydroxymethyl)-7,8-dihydropterin <=> 6-Hydroxymethyl-7,8-dihydropterin diphosphate. ATP + 6-(Hydroxymethyl)-7,8-dihydropterin <=> AMP + 6-Hydroxymethyl-7,8-dihydropterin diphosphate (R03503, EC 2.7.6.3). Catalysed by 2-amino-4-hydroxy-6-hydroxymethyldihydropteridine diphosphokinase: OU5_4033, OU5_4377.
9) From the product of step 7: 6-(Hydroxymethyl)-7,8-dihydropterin <=> Dihydropteroate. 6-(Hydroxymethyl)-7,8-dihydropterin + 4-Aminobenzoate <=> Dihydropteroate + H2O (R03066, EC 2.5.1.15). Catalysed by dihydropteroate synthase: OU5_2637.
10) From the product of step 8: 6-Hydroxymethyl-7,8-dihydropterin diphosphate <=> Dihydropteroate. 6-Hydroxymethyl-7,8-dihydropterin diphosphate + 4-Aminobenzoate <=> Diphosphate + Dihydropteroate (R03067, EC 2.5.1.15). Catalysed by dihydropteroate synthase: OU5_2637.
11) Dihydropteroate <=> Dihydrofolate. ATP + Dihydropteroate + L-Glutamate <=> ADP + Orthophosphate + Dihydrofolate (R02237, EC 6.3.2.12, 6.3.2.17). Catalysed by dihydrofolate synthase / folylpolyglutamate synthase: OU5_5634.
12) Dihydrofolate <=> Tetrahydrofolate. Tetrahydrofolate + NAD+ <=> Dihydrofolate + NADH + H+ (R00936, EC 1.5.1.3). Catalysed by dihydrofolate reductase: OU5_3804; dihydromonapterin reductase / dihydrofolate reductase: OU5_2508. Alternatively: Tetrahydrofolate + NADP+ <=> Dihydrofolate + NADPH + H+ (R00939, EC 1.5.1.3). Catalysed by dihydrofolate reductase: OU5_3804; dihydromonapterin reductase / dihydrofolate reductase: OU5_2508.

[Reaction sequence 5]
1) 5-Phospho-alpha-D-ribose 1-diphosphate + L-Glutamine <=> 5-Phosphoribosylamine. 5-Phosphoribosylamine + Diphosphate + L-Glutamate <=> L-Glutamine + 5-Phospho-alpha-D-ribose 1-diphosphate + H2O (R01072, EC 2.4.2.14). Catalysed by amidophosphoribosyltransferase: OU5_5637.
2) 5-Phosphoribosylamine <=> 5'-Phosphoribosylglycinamide. ATP + 5-Phosphoribosylamine + Glycine <=> ADP + Orthophosphate + 5'-Phosphoribosylglycinamide (R04144, EC 6.3.4.13). Catalysed by phosphoribosylamine---glycine ligase: purD (OU5_2840).
3) 5'-Phosphoribosylglycinamide <=> 5'-Phosphoribosyl-N-formylglycinamide. 10-Formyltetrahydrofolate + 5'-Phosphoribosylglycinamide <=> Tetrahydrofolate + 5'-Phosphoribosyl-N-formylglycinamide (R04325, EC 2.1.2.2). Catalysed by phosphoribosylglycinamide formyltransferase 1: OU5_5251. Alternatively: Formate + ATP + 5'-Phosphoribosylglycinamide <=> ADP + Orthophosphate + 5'-Phosphoribosyl-N-formylglycinamide (R06974, EC 6.3.1.21). Catalysed by phosphoribosylglycinamide formyltransferase 2: purT (OU5_2384).
4) 5'-Phosphoribosyl-N-formylglycinamide <=> 2-(Formamido)-N1-(5'-phosphoribosyl)acetamidine. ATP + 5'-Phosphoribosyl-N-formylglycinamide + L-Glutamine + H2O <=> ADP + Orthophosphate + 2-(Formamido)-N1-(5'-phosphoribosyl)acetamidine + L-Glutamate (R04463, EC 6.3.5.3). Catalysed by phosphoribosylformylglycinamidine synthase: purL (OU5_2397).
5) 2-(Formamido)-N1-(5'-phosphoribosyl)acetamidine <=> Aminoimidazole ribotide. ATP + 2-(Formamido)-N1-(5'-phosphoribosyl)acetamidine <=> ADP + Orthophosphate + Aminoimidazole ribotide (R04208, EC 6.3.3.1). Catalysed by phosphoribosylformylglycinamidine cyclo-ligase: OU5_5252.
6) Aminoimidazole ribotide <=> 5-Carboxyamino-1-(5-phospho-D-ribosyl)imidazole. ATP + Aminoimidazole ribotide + HCO3- <=> ADP + Orthophosphate + 5-Carboxyamino-1-(5-phospho-D-ribosyl)imidazole (R07404, EC 6.3.4.18). Catalysed by 5-(carboxyamino)imidazole ribonucleotide synthase: OU5_3542.
7) 5-Carboxyamino-1-(5-phospho-D-ribosyl)imidazole <=> 1-(5-Phospho-D-ribosyl)-5-amino-4-imidazolecarboxylate (R07405, EC 5.4.99.18). Catalysed by 5-(carboxyamino)imidazole ribonucleotide mutase: purE (OU5_3541).
8) 1-(5-Phospho-D-ribosyl)-5-amino-4-imidazolecarboxylate <=> 1-(5'-Phosphoribosyl)-5-amino-4-(N-succinocarboxamide)-imidazole. ATP + 1-(5-Phospho-D-ribosyl)-5-amino-4-imidazolecarboxylate + L-Aspartate <=> ADP + Orthophosphate + 1-(5'-Phosphoribosyl)-5-amino-4-(N-succinocarboxamide)-imidazole (R04591, EC 6.3.2.6). Catalysed by phosphoribosylaminoimidazole-succinocarboxamide synthase: purC (OU5_2002).

The pathway described above: Metabolic pathways - Pseudomonas mandelii
KEGG pathway pman01100
Class: Pathway map
